# Microbial metabolism in diverse environments - Rossellomorea sp. y25 (part 1 of 2)
KEGG pathway ross01120
Organism: Rossellomorea sp. y25 (Prokaryotes > Bacteria > Bacilli > Rossellomorea)
Projected from a reference pathway through KEGG orthologs, so not all of it need apply to this organism.
Class: Pathway map

[Catechol meta-cleavage, catechol => acetyl-CoA / 4-methylcatechol => propanoyl-CoA (module M00569, complete in this genome)]
Step 1: Catechol <=> 2-Hydroxymuconate semialdehyde. Catechol + Oxygen <=> 2-Hydroxymuconate semialdehyde (R00816, EC 1.13.11.2). Catalysed by catechol 2,3-dioxygenase: V2W31_19595.
Step 2: 2-Hydroxymuconate semialdehyde <=> 2-Hydroxymuconate. 2-Hydroxymuconate semialdehyde + NAD+ + H2O <=> 2-Hydroxymuconate + NADH + H+ (R02762, EC 1.2.1.85). Catalysed by aminomuconate-semialdehyde/2-hydroxymuconate-6-semialdehyde dehydrogenase: V2W31_07730.
Step 3: 2-Hydroxymuconate <=> gamma-Oxalocrotonate (R03966, EC 5.3.2.6). Catalysed by 4-oxalocrotonate tautomerase: V2W31_07755, V2W31_22310.
Step 4: gamma-Oxalocrotonate <=> 2-Hydroxy-2,4-pentadienoate. gamma-Oxalocrotonate <=> 2-Hydroxy-2,4-pentadienoate + CO2 (R02602, EC 4.1.1.77). Catalysed by 2-oxo-3-hexenedioate decarboxylase: V2W31_07750.
Step 5: 2-Hydroxy-2,4-pentadienoate <=> 4-Hydroxy-2-oxopentanoate. 2-Hydroxy-2,4-pentadienoate + H2O <=> 4-Hydroxy-2-oxopentanoate (R02601, EC 4.2.1.80). Catalysed by 2-keto-4-pentenoate hydratase: V2W31_07735.
Step 6: 4-Hydroxy-2-oxopentanoate <=> Pyruvate + Acetaldehyde. Acetaldehyde + Pyruvate <=> 4-Hydroxy-2-oxopentanoate (R00750, EC 4.1.3.39). Catalysed by 4-hydroxy 2-oxovalerate aldolase: dmpG (V2W31_07745).
Step 7: Acetaldehyde <=> Acetyl-CoA. Acetaldehyde + CoA + NAD+ <=> Acetyl-CoA + NADH + H+ (R00228, EC 1.2.1.10). Catalysed by acetaldehyde dehydrogenase: V2W31_07740.
Step 8: New starting compound: 4-Methylcatechol <=> 2-Hydroxy-5-methyl-cis,cis-muconic semialdehyde. 4-Methylcatechol + Oxygen <=> 2-Hydroxy-5-methyl-cis,cis-muconic semialdehyde (R05295, EC 1.13.11.2). Catalysed by catechol 2,3-dioxygenase: V2W31_19595.
Step 9: 2-Hydroxy-5-methyl-cis,cis-muconic semialdehyde <=> 2-Hydroxy-5-methyl-cis,cis-muconate. 2-Hydroxy-5-methyl-cis,cis-muconic semialdehyde + NAD+ + H2O <=> 2-Hydroxy-5-methyl-cis,cis-muconate + NADH + H+ (R05353, EC 1.2.1.85). Catalysed by aminomuconate-semialdehyde/2-hydroxymuconate-6-semialdehyde dehydrogenase: V2W31_07730.
Step 10: 2-Hydroxy-5-methyl-cis,cis-muconate <=> 2-Oxo-5-methyl-cis-muconate (R05389, EC 5.3.2.6). Catalysed by 4-oxalocrotonate tautomerase: V2W31_07755, V2W31_22310.
Step 11: 2-Oxo-5-methyl-cis-muconate <=> 2-Hydroxy-cis-hex-2,4-dienoate. 2-Oxo-5-methyl-cis-muconate <=> 2-Hydroxy-cis-hex-2,4-dienoate + CO2 (R05374, EC 4.1.1.77). Catalysed by 2-oxo-3-hexenedioate decarboxylase: V2W31_07750.
Step 12: 2-Hydroxy-cis-hex-2,4-dienoate <=> 4-Hydroxy-2-oxohexanoic acid. Reaction R05864. No gene is listed for this step.
Step 13: 4-Hydroxy-2-oxohexanoic acid <=> Pyruvate + Propanal. Reaction R05298. No gene is listed for this step.
Step 14: Propanal <=> Propanoyl-CoA. Reaction R09097. No gene is listed for this step.

[Pentose phosphate pathway, non-oxidative phase, fructose-6P => ribose-5P (module M00007, complete in this genome)]
Step 1: D-Fructose 6-phosphate + D-Glyceraldehyde 3-phosphate <=> D-Erythrose 4-phosphate + D-Xylulose 5-phosphate (R01067, EC 2.2.1.1). Catalysed by transketolase: tkt (V2W31_10510).
Step 2: D-Erythrose 4-phosphate + D-Fructose 6-phosphate <=> Sedoheptulose 7-phosphate + D-Glyceraldehyde 3-phosphate. Sedoheptulose 7-phosphate + D-Glyceraldehyde 3-phosphate <=> D-Erythrose 4-phosphate + D-Fructose 6-phosphate (R08575, EC 2.2.1.2). Catalysed by transaldolase: fsa (V2W31_22175).
Step 3: Sedoheptulose 7-phosphate + D-Glyceraldehyde 3-phosphate <=> D-Ribose 5-phosphate + D-Xylulose 5-phosphate (R01641, EC 2.2.1.1). Catalysed by transketolase: tkt.
Step 4: D-Xylulose 5-phosphate <=> D-Ribulose 5-phosphate. D-Ribulose 5-phosphate <=> D-Xylulose 5-phosphate (R01529, EC 5.1.3.1). Catalysed by ribulose-phosphate 3-epimerase: rpe (V2W31_09695).
Step 5: D-Ribulose 5-phosphate <=> D-Ribose 5-phosphate. D-Ribose 5-phosphate <=> D-Ribulose 5-phosphate (R01056, EC 5.3.1.6). Catalysed by ribose 5-phosphate isomerase B: rpiB (V2W31_22095).

[Formaldehyde assimilation, ribulose monophosphate pathway (module M00345, complete in this genome)]
Step 1: D-Ribulose 5-phosphate + Formaldehyde <=> D-arabino-Hex-3-ulose 6-phosphate (R05338, EC 4.1.2.43). Catalysed by 3-hexulose-6-phosphate synthase: hxlA (V2W31_17515).
Step 2: D-arabino-Hex-3-ulose 6-phosphate <=> D-Fructose 6-phosphate (R05339, EC 5.3.1.27). Catalysed by 6-phospho-3-hexuloisomerase: hxlB (V2W31_17520).
Step 3: D-Fructose 6-phosphate <=> D-Fructose 1,6-bisphosphate. ATP + D-Fructose 6-phosphate <=> ADP + D-Fructose 1,6-bisphosphate (R00756, EC 2.7.1.11). Catalysed by 6-phosphofructokinase 1: pfkA (V2W31_16960).
Step 4: D-Fructose 1,6-bisphosphate <=> D-Glyceraldehyde 3-phosphate. D-Fructose 1,6-bisphosphate <=> Glycerone phosphate + D-Glyceraldehyde 3-phosphate (R01068, EC 4.1.2.13). Catalysed by fructose-bisphosphate aldolase, class II: fdaB (V2W31_22180).

[Phosphate acetyltransferase-acetate kinase pathway, acetyl-CoA => acetate (module M00579, complete in this genome)]
Step 1: Acetyl-CoA <=> Acetyl phosphate. Acetyl-CoA + Orthophosphate <=> CoA + Acetyl phosphate (R00230, EC 2.3.1.8). Catalysed by phosphate acetyltransferase: pta (V2W31_22340).
Step 2: Acetyl phosphate <=> Acetate. ATP + Acetate <=> ADP + Acetyl phosphate (R00315, EC 2.7.2.1). Catalysed by acetate kinase: V2W31_17930.

[Reductive pentose phosphate cycle (Calvin cycle) (module M00165, partly present)]
Step 1: CO2 + D-Ribulose 1,5-bisphosphate <=> 3-Phospho-D-glycerate. Reaction R00024. No gene is listed for this step.
Step 2: 3-Phospho-D-glycerate <=> 3-Phospho-D-glyceroyl phosphate. ATP + 3-Phospho-D-glycerate <=> ADP + 3-Phospho-D-glyceroyl phosphate (R01512, EC 2.7.2.3). Catalysed by phosphoglycerate kinase: V2W31_19900.
Step 3: 3-Phospho-D-glyceroyl phosphate <=> D-Glyceraldehyde 3-phosphate. D-Glyceraldehyde 3-phosphate + Orthophosphate + NAD+ <=> 3-Phospho-D-glyceroyl phosphate + NADH + H+ (R01061, EC 1.2.1.12, 1.2.1.59). Catalysed by glyceraldehyde 3-phosphate dehydrogenase (phosphorylating): gap (V2W31_19905); glyceraldehyde-3-phosphate dehydrogenase (NAD(P)+) (phosphorylating): V2W31_16870. Alternatively: D-Glyceraldehyde 3-phosphate + Orthophosphate + NADP+ <=> 3-Phospho-D-glyceroyl phosphate + NADPH + H+ (R01063, EC 1.2.1.59). Catalysed by glyceraldehyde-3-phosphate dehydrogenase (NAD(P)+) (phosphorylating): V2W31_16870.
Step 4: D-Glyceraldehyde 3-phosphate <=> Glycerone phosphate (R01015, EC 5.3.1.1). Catalysed by triosephosphate isomerase (TIM): tpiA (V2W31_19895).
Step 5: D-Glyceraldehyde 3-phosphate + Glycerone phosphate <=> D-Fructose 1,6-bisphosphate. Reaction R01068 (fdaB), as in step 4 of module M00345.
Step 6: D-Fructose 1,6-bisphosphate <=> D-Fructose 6-phosphate. D-Fructose 1,6-bisphosphate + H2O <=> D-Fructose 6-phosphate + Orthophosphate (R00762, EC 3.1.3.11). Catalysed by fructose-1,6-bisphosphatase II: glpX (V2W31_22165).
Step 7: D-Fructose 6-phosphate + D-Glyceraldehyde 3-phosphate <=> D-Erythrose 4-phosphate + D-Xylulose 5-phosphate. Reaction R01067 (tkt), as in step 1 of module M00007.
Step 8: D-Erythrose 4-phosphate + Glycerone phosphate <=> Sedoheptulose 1,7-bisphosphate. Sedoheptulose 1,7-bisphosphate <=> Glycerone phosphate + D-Erythrose 4-phosphate (R01829, EC 4.1.2.13). Catalysed by fructose-bisphosphate aldolase, class II: fdaB.
Step 9: From the product of step 7: D-Erythrose 4-phosphate + D-Fructose 6-phosphate <=> Sedoheptulose 7-phosphate + D-Glyceraldehyde 3-phosphate. Reaction R08575 (fsa), as in step 2 of module M00007.
Step 10: From the product of step 8: Sedoheptulose 1,7-bisphosphate <=> Sedoheptulose 7-phosphate. Reaction R01845. No gene is listed for this step.
Step 11: Sedoheptulose 7-phosphate + D-Glyceraldehyde 3-phosphate <=> D-Ribose 5-phosphate + D-Xylulose 5-phosphate. Reaction R01641 (tkt), as in step 3 of module M00007.
Step 12: D-Ribose 5-phosphate <=> D-Ribulose 5-phosphate. Reaction R01056 (rpiB), as in step 5 of module M00007.
Step 13: From the product of step 11: D-Xylulose 5-phosphate <=> D-Ribulose 5-phosphate. Reaction R01529 (rpe), as in step 4 of module M00007.
Step 14: D-Ribulose 5-phosphate <=> D-Ribulose 1,5-bisphosphate. Reaction R01523. No gene is listed for this step.

[Pentose phosphate pathway (Pentose phosphate cycle) (module M00004, partly present)]
Step 1: beta-D-Glucose 6-phosphate <=> D-Glucono-1,5-lactone 6-phosphate. beta-D-Glucose 6-phosphate + NADP+ <=> D-Glucono-1,5-lactone 6-phosphate + NADPH + H+ (R02736, EC 1.1.1.363, 1.1.1.49). Catalysed by glucose-6-phosphate 1-dehydrogenase: zwf (V2W31_14670). Alternatively: beta-D-Glucose 6-phosphate + NAD+ <=> D-Glucono-1,5-lactone 6-phosphate + NADH + H+ (R10907, EC 1.1.1.363). Catalysed by glucose-6-phosphate 1-dehydrogenase: zwf.
Step 2: D-Glucono-1,5-lactone 6-phosphate <=> 6-Phospho-D-gluconate. Reaction R02035. No gene is listed for this step.
Step 3: 6-Phospho-D-gluconate <=> D-Ribulose 5-phosphate. 6-Phospho-D-gluconate + NADP+ <=> D-Ribulose 5-phosphate + CO2 + NADPH + H+ (R01528, EC 1.1.1.44). Catalysed by 6-phosphogluconate dehydrogenase: gndA (V2W31_08515), gndA (V2W31_14695). Alternatively: 6-Phospho-D-gluconate + NAD+ <=> D-Ribulose 5-phosphate + CO2 + NADH + H+ (R10221, EC 1.1.1.343). Catalysed by 6-phosphogluconate dehydrogenase: gndA.
Step 4: D-Ribulose 5-phosphate <=> D-Xylulose 5-phosphate. Reaction R01529 (rpe), as in step 4 of module M00007.
Step 5: From the product of step 3: D-Ribulose 5-phosphate <=> D-Ribose 5-phosphate. Reaction R01056 (rpiB), as in step 5 of module M00007.
Step 6: D-Ribose 5-phosphate + D-Xylulose 5-phosphate <=> Sedoheptulose 7-phosphate + D-Glyceraldehyde 3-phosphate. Reaction R01641 (tkt), as in step 3 of module M00007.
Step 7: Sedoheptulose 7-phosphate + D-Glyceraldehyde 3-phosphate <=> D-Erythrose 4-phosphate + D-Fructose 6-phosphate. Reaction R08575 (fsa), as in step 2 of module M00007.
Step 8: D-Erythrose 4-phosphate + D-Xylulose 5-phosphate <=> D-Fructose 6-phosphate + D-Glyceraldehyde 3-phosphate. Reaction R01067 (tkt), as in step 1 of module M00007.
Step 9: D-Fructose 6-phosphate <=> alpha-D-Glucose 6-phosphate. alpha-D-Glucose 6-phosphate <=> D-Fructose 6-phosphate (R13199, EC 5.3.1.9). Catalysed by glucose-6-phosphate isomerase: V2W31_18850.
Step 10: alpha-D-Glucose 6-phosphate <=> beta-D-Glucose 6-phosphate (R02739, EC 5.3.1.9). Catalysed by glucose-6-phosphate isomerase: V2W31_18850.

[Reductive citrate cycle (Arnon-Buchanan cycle) (module M00173, partly present)]
Step 1: Acetyl-CoA <=> Pyruvate. 2 Reduced ferredoxin + Acetyl-CoA + CO2 + 2 H+ <=> 2 Oxidized ferredoxin + Pyruvate + CoA (R01196, EC 1.2.7.11). Catalysed by 2-oxoglutarate/2-oxoacid ferredoxin oxidoreductase subunit alpha: V2W31_10310; 2-oxoglutarate/2-oxoacid ferredoxin oxidoreductase subunit beta: V2W31_10315.
Step 2: Pyruvate <=> Phosphoenolpyruvate. Reaction R00199 or R00206. No gene is listed for this step.
Step 3: Phosphoenolpyruvate <=> Oxaloacetate. Reaction R00345. No gene is listed for this step.
  Alternative to steps 2-3: Pyruvate <=> Oxaloacetate. ATP + Pyruvate + HCO3- <=> ADP + Orthophosphate + Oxaloacetate (R00344, EC 6.4.1.1). Catalysed by pyruvate carboxylase: pyc (V2W31_09220).
Step 4: Oxaloacetate <=> (S)-Malate. (S)-Malate + NAD+ <=> Oxaloacetate + NADH + H+ (R00342, EC 1.1.1.37). Catalysed by malate dehydrogenase: mdh (V2W31_16925).
Step 5: (S)-Malate <=> Fumarate. (S)-Malate <=> Fumarate + H2O (R01082, EC 4.2.1.2). Catalysed by fumarate hydratase, class I: V2W31_03210; fumarate hydratase, class II: fumC (V2W31_07395).
Step 6: Fumarate <=> Succinate. Quinone + Succinate <=> Hydroquinone + Fumarate (R02164, EC 1.3.5.1). Catalysed by succinate dehydrogenase flavoprotein subunit: sdhA (V2W31_16645); succinate dehydrogenase iron-sulfur subunit: sdhB (V2W31_16640); succinate dehydrogenase cytochrome b subunit: V2W31_16650.
Step 7: Succinate <=> Succinyl-CoA. ATP + Succinate + CoA <=> ADP + Orthophosphate + Succinyl-CoA (R00405, EC 6.2.1.5). Catalysed by succinyl-CoA synthetase alpha subunit: sucD (V2W31_09850); succinyl-CoA synthetase beta subunit: sucC (V2W31_09845).
Step 8: Succinyl-CoA <=> 2-Oxoglutarate. 2 Reduced ferredoxin + Succinyl-CoA + CO2 + 2 H+ <=> 2 Oxidized ferredoxin + 2-Oxoglutarate + CoA (R01197, EC 1.2.7.11, 1.2.7.3). Catalysed by 2-oxoglutarate/2-oxoacid ferredoxin oxidoreductase subunit alpha: V2W31_10310; 2-oxoglutarate/2-oxoacid ferredoxin oxidoreductase subunit beta: V2W31_10315.
Step 9: 2-Oxoglutarate <=> Isocitrate. Isocitrate + NADP+ <=> 2-Oxoglutarate + CO2 + NADPH + H+ (R00267, EC 1.1.1.42). Catalysed by isocitrate dehydrogenase: icd (V2W31_16930).
Step 10: Isocitrate <=> cis-Aconitate. Isocitrate <=> cis-Aconitate + H2O (R01900, EC 4.2.1.3). Catalysed by aconitate hydratase A / 2-methylisocitrate dehydratase: acnA (V2W31_12045).
Step 11: cis-Aconitate <=> Citrate. Citrate <=> cis-Aconitate + H2O (R01325, EC 4.2.1.3). Catalysed by aconitate hydratase A / 2-methylisocitrate dehydratase: acnA.
Step 12: Citrate <=> (3S)-Citryl-CoA. Reaction R01322. No gene is listed for this step.
Step 13: (3S)-Citryl-CoA <=> Oxaloacetate + Acetyl-CoA. Reaction R00354. No gene is listed for this step.

[Phenylacetate degradation, phenylaxetate => acetyl-CoA/succinyl-CoA (module M00878, partly present)]
Step 1: Phenylacetic acid <=> Phenylacetyl-CoA. ATP + Phenylacetic acid + CoA <=> AMP + Diphosphate + Phenylacetyl-CoA (R02539, EC 6.2.1.30). Catalysed by phenylacetate-CoA ligase: V2W31_02270.
Step 2: Phenylacetyl-CoA <=> 2-(1,2-Epoxy-1,2-dihydrophenyl)acetyl-CoA. Phenylacetyl-CoA + Oxygen + NADPH + H+ <=> 2-(1,2-Epoxy-1,2-dihydrophenyl)acetyl-CoA + H2O + NADP+ (R09838, EC 1.14.13.149). Catalysed by ring-1,2-phenylacetyl-CoA epoxidase subunit PaaA: paaA (V2W31_02275); ring-1,2-phenylacetyl-CoA epoxidase subunit PaaB: paaB (V2W31_02280); ring-1,2-phenylacetyl-CoA epoxidase subunit PaaC: paaC (V2W31_02285); ring-1,2-phenylacetyl-CoA epoxidase subunit PaaD: paaD (V2W31_02290).
Step 3: 2-(1,2-Epoxy-1,2-dihydrophenyl)acetyl-CoA <=> 2-Oxepin-2(3H)-ylideneacetyl-CoA (R09837, EC 5.3.3.18). Catalysed by 2-(1,2-epoxy-1,2-dihydrophenyl)acetyl-CoA isomerase: V2W31_02305, V2W31_12280.
Step 4: 2-Oxepin-2(3H)-ylideneacetyl-CoA <=> 3-Oxo-5,6-dehydrosuberyl-CoA semialdehyde. Reaction R09836. No gene is listed for this step.
Step 5: 3-Oxo-5,6-dehydrosuberyl-CoA semialdehyde <=> 3-Oxo-5,6-dehydrosuberyl-CoA. Reaction R09820. No gene is listed for this step.
Step 6: 3-Oxo-5,6-dehydrosuberyl-CoA <=> 5-Carboxy-2-pentenoyl-CoA. 3-Oxo-5,6-dehydrosuberyl-CoA + CoA <=> 5-Carboxy-2-pentenoyl-CoA + Acetyl-CoA (R09839, EC 2.3.1.223). Catalysed by 2-(1,2-epoxy-1,2-dihydrophenyl)acetyl-CoA isomerase: V2W31_02305, V2W31_12280.
Step 7: 5-Carboxy-2-pentenoyl-CoA <=> (3S)-3-Hydroxyadipyl-CoA. 5-Carboxy-2-pentenoyl-CoA + H2O <=> (3S)-3-Hydroxyadipyl-CoA (R06942, EC 4.2.1.17). Catalysed by enoyl-CoA hydratase: V2W31_02300.
Step 8: (3S)-3-Hydroxyadipyl-CoA <=> 3-Oxoadipyl-CoA. (3S)-3-Hydroxyadipyl-CoA + NAD+ <=> 3-Oxoadipyl-CoA + NADH + H+ (R06941, EC 1.1.1.157). Catalysed by 3-hydroxybutyryl-CoA dehydrogenase: V2W31_02315, V2W31_22245.
Step 9: 3-Oxoadipyl-CoA <=> Succinyl-CoA. Succinyl-CoA + Acetyl-CoA <=> CoA + 3-Oxoadipyl-CoA (R00829, EC 2.3.1.16). Catalysed by acetyl-CoA acyltransferase: V2W31_08500, V2W31_19335.

[Methylcitrate cycle (module M00982, partly present)]
Step 1: Oxaloacetate + Propanoyl-CoA <=> 2-Methylcitrate. 2-Methylcitrate + CoA <=> Propanoyl-CoA + Oxaloacetate + H2O (R00931, EC 2.3.3.5). Catalysed by 2-methylcitrate synthase: citZ (V2W31_16935).
Step 2: 2-Methylcitrate <=> 2-Methyl-trans-aconitate. Reaction R11263. No gene is listed for this step.
Step 3: 2-Methyl-trans-aconitate <=> (Z)-But-2-ene-1,2,3-tricarboxylate. Reaction R11264. No gene is listed for this step.
Step 4: (Z)-But-2-ene-1,2,3-tricarboxylate <=> (2S,3R)-3-Hydroxybutane-1,2,3-tricarboxylate. (2S,3R)-3-Hydroxybutane-1,2,3-tricarboxylate <=> (Z)-But-2-ene-1,2,3-tricarboxylate + H2O (R04425, EC 4.2.1.99). Catalysed by aconitate hydratase A / 2-methylisocitrate dehydratase: acnA.
Step 5: (2S,3R)-3-Hydroxybutane-1,2,3-tricarboxylate <=> Succinate. (2S,3R)-3-Hydroxybutane-1,2,3-tricarboxylate <=> Pyruvate + Succinate (R00409, EC 4.1.3.30). Catalysed by isocitrate/methylisocitrate lyase: aceA (V2W31_01835).
Step 6: Succinate <=> Fumarate. Reaction R02164 (sdhA, sdhB, V2W31_16650), as in step 6 of module M00173.
Step 7: Fumarate <=> (S)-Malate. Reaction R01082 (V2W31_03210, fumC), as in step 5 of module M00173.
Step 8: (S)-Malate <=> Oxaloacetate. Reaction R00342 (mdh), as in step 4 of module M00173. Alternatively: (S)-Malate + Quinone <=> Oxaloacetate + Hydroquinone (R00361, EC 1.1.5.4). Catalysed by malate dehydrogenase (quinone): V2W31_22810.

[Assimilatory sulfate reduction, sulfate => H2S (module M00176, partly present)]
Step 1: Sulfate <=> Adenylyl sulfate. ATP + Sulfate <=> Diphosphate + Adenylyl sulfate (R00529, EC 2.7.7.4). Catalysed by sulfate adenylyltransferase: sat (V2W31_12235).
Step 2: Adenylyl sulfate <=> 3'-Phosphoadenylyl sulfate. ATP + Adenylyl sulfate <=> ADP + 3'-Phosphoadenylyl sulfate (R00509, EC 2.7.1.25). Catalysed by adenylylsulfate kinase: cysC (V2W31_12230).
Step 3: 3'-Phosphoadenylyl sulfate <=> Sulfite. Thioredoxin + 3'-Phosphoadenylyl sulfate <=> Thioredoxin disulfide + Sulfite + Adenosine 3',5'-bisphosphate (R02021, EC 1.8.4.8). Catalysed by phosphoadenosine phosphosulfate reductase: V2W31_12245.
Step 4: Sulfite <=> Hydrogen sulfide. Reaction R00858 or R00859. No gene is listed for this step.

[Further reactions]
  Acetyl-CoA <=> Malonyl-CoA. ATP + Acetyl-CoA + HCO3- <=> ADP + Orthophosphate + Malonyl-CoA (R00742, EC 6.4.1.2). Catalysed by acetyl-CoA carboxylase, biotin carboxylase subunit: V2W31_09395, accC (V2W31_14900); acetyl-CoA carboxylase carboxyl transferase subunit alpha: accA (V2W31_16965); acetyl-CoA carboxylase carboxyl transferase subunit beta: accD (V2W31_16970); acetyl-CoA carboxylase biotin carboxyl carrier protein: V2W31_09400, accB (V2W31_14905).
  3-Hydroxypropionyl-CoA <=> Propenoyl-CoA. 3-Hydroxypropionyl-CoA <=> Propenoyl-CoA + H2O (R03045, EC 4.2.1.17). Catalysed by enoyl-CoA hydratase: V2W31_02300.
  Propanoyl-CoA <=> (S)-Methylmalonyl-CoA. ATP + Propanoyl-CoA + HCO3- <=> ADP + Orthophosphate + (S)-Methylmalonyl-CoA (R01859, EC 6.4.1.3). Catalysed by propionyl-CoA carboxylase beta subunit: V2W31_14715.
  (S)-Methylmalonyl-CoA <=> (R)-Methylmalonyl-CoA. (R)-Methylmalonyl-CoA <=> (S)-Methylmalonyl-CoA (R02765, EC 5.1.99.1). Catalysed by methylmalonyl-CoA/ethylmalonyl-CoA epimerase: mce (V2W31_05260), mce (V2W31_14720).
  (R)-Methylmalonyl-CoA <=> Succinyl-CoA (R00833, EC 5.4.99.2). Catalysed by methylmalonyl-CoA mutase: scpA (V2W31_14765), V2W31_14770.
  Crotonoyl-CoA <=> (S)-3-Hydroxybutanoyl-CoA. (S)-3-Hydroxybutanoyl-CoA <=> Crotonoyl-CoA + H2O (R03026, EC 4.2.1.17). Catalysed by enoyl-CoA hydratase: V2W31_02300; enoyl-CoA hydratase: V2W31_16725.
  (S)-3-Hydroxybutanoyl-CoA <=> Acetoacetyl-CoA. (S)-3-Hydroxybutanoyl-CoA + NAD+ <=> Acetoacetyl-CoA + NADH + H+ (R01975, EC 1.1.1.35). Catalysed by 3-hydroxyacyl-CoA dehydrogenase: V2W31_19340.
  Acetoacetyl-CoA <=> Acetyl-CoA. 2 Acetyl-CoA <=> CoA + Acetoacetyl-CoA (R00238, EC 2.3.1.16, 2.3.1.9). Catalysed by acetyl-CoA C-acetyltransferase: V2W31_07935, V2W31_14565, V2W31_22250; acetyl-CoA acyltransferase: V2W31_08500, V2W31_19335.
  Acetoacetyl-CoA <=> (R)-3-Hydroxybutanoyl-CoA. (R)-3-Hydroxybutanoyl-CoA + NADP+ <=> Acetoacetyl-CoA + NADPH + H+ (R01977, EC 1.1.1.36). Catalysed by acetoacetyl-CoA reductase: V2W31_22415.
  (2S)-Ethylmalonyl-CoA <=> (2R)-Ethylmalonyl-CoA (R09979, EC 5.1.99.1). Catalysed by methylmalonyl-CoA/ethylmalonyl-CoA epimerase: mce.
  Oxaloacetate + Acetyl-CoA <=> Citrate. Citrate + CoA <=> Acetyl-CoA + H2O + Oxaloacetate (R00351, EC 2.3.3.1, 2.3.3.5). Catalysed by citrate synthase: V2W31_11400; 2-methylcitrate synthase: citZ.
  Isocitrate <=> Oxalosuccinate. Isocitrate + NADP+ <=> Oxalosuccinate + NADPH + H+ (R01899, EC 1.1.1.42). Catalysed by isocitrate dehydrogenase: icd.
  Oxalosuccinate <=> 2-Oxoglutarate. Oxalosuccinate <=> 2-Oxoglutarate + CO2 (R00268, EC 1.1.1.42). Catalysed by isocitrate dehydrogenase: icd.
  2-Oxoglutarate <=> L-Glutamate. L-Glutamate + NADP+ + H2O <=> 2-Oxoglutarate + Ammonia + NADPH + H+ (R00248, EC 1.4.1.13, 1.4.1.3). Catalysed by glutamate dehydrogenase (NAD(P)+): V2W31_20820; glutamate synthase (NADPH) small chain: V2W31_06270.
  5-Oxopentanoate <=> Glutarate. 5-Oxopentanoate + NAD+ + H2O <=> Glutarate + NADH + H+ (R02401, EC 1.2.1.20). Catalysed by succinate-semialdehyde dehydrogenase / glutarate-semialdehyde dehydrogenase: V2W31_05975.
  L-Lysine <=> D-Lysine (R00460, EC 5.1.1.10). Catalysed by amino-acid racemase: V2W31_17415.
  Glycine <=> L-Serine. 5,10-Methylenetetrahydrofolate + Glycine + H2O <=> Tetrahydrofolate + L-Serine (R00945, EC 2.1.2.1). Catalysed by glycine hydroxymethyltransferase: glyA (V2W31_22085).
  Hydroxypyruvate <=> D-Glycerate. D-Glycerate + NAD+ <=> Hydroxypyruvate + NADH + H+ (R01388, EC 1.1.1.26). Catalysed by glyoxylate reductase: V2W31_19130.
  D-Glycerate <=> 2-Phospho-D-glycerate. D-Glycerate + ATP <=> 2-Phospho-D-glycerate + ADP (R08572, EC 2.7.1.165). Catalysed by glycerate 2-kinase: V2W31_00170.
  2-Phospho-D-glycerate <=> Phosphoenolpyruvate. 2-Phospho-D-glycerate <=> Phosphoenolpyruvate + H2O (R00658, EC 4.2.1.11). Catalysed by enolase 1/2/3: eno (V2W31_19885).
  Acetate <=> Acetyl-CoA. ATP + Acetate + CoA <=> AMP + Diphosphate + Acetyl-CoA (R00235, EC 6.2.1.1). Catalysed by acetyl-CoA synthetase: V2W31_17980, acsA (V2W31_18060).
  Formate + Tetrahydrofolate <=> 10-Formyltetrahydrofolate. Tetrahydrofolate + Formate + ATP <=> ADP + Orthophosphate + 10-Formyltetrahydrofolate (R00943, EC 6.3.4.3). Catalysed by formate--tetrahydrofolate ligase: V2W31_13705.
  10-Formyltetrahydrofolate <=> 5,10-Methenyltetrahydrofolate. 5,10-Methenyltetrahydrofolate + H2O <=> 10-Formyltetrahydrofolate + H+ (R01655, EC 3.5.4.9). Catalysed by methylenetetrahydrofolate dehydrogenase (NADP+) / methenyltetrahydrofolate cyclohydrolase: folD (V2W31_14885), V2W31_22545.
  5,10-Methenyltetrahydrofolate <=> 5,10-Methylenetetrahydrofolate. 5,10-Methylenetetrahydrofolate + NADP+ <=> 5,10-Methenyltetrahydrofolate + NADPH (R01220, EC 1.5.1.5). Catalysed by methylenetetrahydrofolate dehydrogenase (NADP+) / methenyltetrahydrofolate cyclohydrolase: folD, V2W31_22545.
  5,10-Methylenetetrahydrofolate <=> 5-Methyltetrahydrofolate. 5-Methyltetrahydrofolate + NAD+ <=> 5,10-Methylenetetrahydrofolate + NADH + H+ (R07168, EC 1.5.1.54). Catalysed by methionine synthase / methylenetetrahydrofolate reductase (NADH): V2W31_10685.
  (2R)-3-Sulfolactate <=> 3-Sulfopyruvate. (2R)-3-Sulfolactate + NAD+ <=> 3-Sulfopyruvate + NADH + H+ (R07136, EC 1.1.1.37). Catalysed by malate dehydrogenase: mdh.
  L-Aspartate <=> 4-Phospho-L-aspartate. ATP + L-Aspartate <=> ADP + 4-Phospho-L-aspartate (R00480, EC 2.7.2.4). Catalysed by aspartate kinase: dapG (V2W31_10190), V2W31_16660, V2W31_19690.
  4-Phospho-L-aspartate <=> L-Aspartate 4-semialdehyde. L-Aspartate 4-semialdehyde + Orthophosphate + NADP+ <=> 4-Phospho-L-aspartate + NADPH + H+ (R02291, EC 1.2.1.11). Catalysed by aspartate-semialdehyde dehydrogenase: asd (V2W31_10185).
  3-Oxopropanoate <=> Acetyl-CoA. 3-Oxopropanoate + CoA + NAD+ <=> Acetyl-CoA + CO2 + NADH + H+ (R00705, EC 1.2.1.18, 1.2.1.27). Catalysed by malonate-semialdehyde dehydrogenase (acetylating) / methylmalonate-semialdehyde dehydrogenase: V2W31_10400.
